m_model (jdtibochab/coralme-models): Reactions with no subsystem
Organism: an organism or community that the file does not name
27 reactions and 36 genes.

1. 5-hydroxybenzimidazole synthase
   5-amino-1-(5-phospho-D-ribosyl)imidazole [[] => 5-hydroxybenzimidazole [cytosol] + Formate [[] + Ammonium [cytosol] + Phosphate [cytosol]

2. 5-hydroxybenzimidazole methyltransferase
   5-hydroxybenzimidazole + 2 S-Adenosyl-L-methionine + NADPH => 2 S-Adenosyl-L-homocysteine + 5,6-Dimethylbenzimidazole + H2O + H+ + NADP+  (cytosol)

3. FDH8
   ferredoxin (oxidized form 4:2) [cytosol] + 2 Formate [[] + NADP+ [cytosol] <=> 2 CO2 [cytosol] + ferredoxin (reduced form 4:2) [cytosol] + H+ [cytosol] + NADPH [cytosol]

4. CODH/Acetyl-CoA synthase (Wood-Ljundahl)
   CO2 + CoA + ferredoxin (reduced form 4:2) + H+ + Methylcorrinoid iron sulfur protein => Acetyl-CoA + Corrinoid Iron sulfur protein + ferredoxin (oxidized form 4:2) + H2O  (cytosol)
   Genes: CLJU_c37500 and CLJU_c37530 and CLJU_c37550 and CLJU_c37570 and CLJU_c37580 and CLJU_c37590 and CLJU_c37660 and CLJU_c37670

5. ACALDy
   Acetaldehyde + CoA + NADP+ <=> Acetyl-CoA + H+ + NADPH  (cytosol)

6. Methyltetrahydrofolate:corrinoid/iron-sulfur protein methyltransferase (MeTr)
   5-Methyltetrahydrofolate + Corrinoid Iron sulfur protein <=> Methylcorrinoid iron sulfur protein + 5,6,7,8-Tetrahydrofolate  (cytosol)
   Genes: CLJU_c37560

7. Ferredoxin NADPH linked hydrogenase
   ferredoxin (oxidized form 4:2) + 2 H2 + NADP+ <=> ferredoxin (reduced form 4:2) + 3 H+ + NADPH  (cytosol)
   Genes: (CLJU_c14700 and CLJU_c14710 and CLJU_c14720) or (CLJU_c07030 and CLJU_c07040 and CLJU_c07050 and CLJU_c07060 and CLJU_c07070)

8. Ferredoxin NADH linked hydrogenase
   ferredoxin (reduced form 4:2) + 3 H+ + NADH => ferredoxin (oxidized form 4:2) + 2 H2 + NAD+  (cytosol)
   Genes: (CLJU_c07030 and CLJU_c07040 and CLJU_c07050 and CLJU_c07060 and CLJU_c07070) or (CLJU_c14700 and CLJU_c14710 and CLJU_c14720) Closed in the default model.

9. Ferredoxin:NAD oxidoreductase ( 2 protons traslocation)
   ferredoxin (reduced form 4:2) [cytosol] + 3 H+ [cytosol] + NAD+ [cytosol] <=> ferredoxin (oxidized form 4:2) [cytosol] + 2 H+ [extracellular space] + NADH [cytosol]
   Genes: CLJU_c11400 and CLJU_c11410 and CLJU_c11360 and CLJU_c11370 and CLJU_c11390 and CLJU_c11380

10. HYDN2r
   H2 + NADP+ => H+ + NADPH  (cytosol) Closed in the default model.

11. HYDNr
   H2 + NAD+ => H+ + NADH  (cytosol) Closed in the default model.

12. Official Name Ferredoxin hydrogenase
   ferredoxin (reduced form 4:2) + 2 H+ => ferredoxin (oxidized form 4:2) + H2  (cytosol)
   Genes: CLJU_c37220 or (CLJU_c17280 and CLJU_c17270) or CLJU_c20290 Closed in the default model.

13. adenosine 5'-phosphosulfate reductase;
   Adenosine 5'-phosphosulfate + Reduced thioredoxin <=> AMP + 2 H+ + Sulfite + Oxidized thioredoxin  (cytosol)

14. ATP synthase (four protons for one ATP), EC 3.6.3.14
   ADP [cytosol] + 4 H+ [extracellular space] + Phosphate [cytosol] <=> ATP [cytosol] + H2O [cytosol] + 3 H+ [cytosol]
   Genes: (CLJU_c02370 and CLJU_c02380 and CLJU_c02390) and (CLJU_c02400 and CLJU_c02410 and CLJU_c02420 and CLJU_c02430 and CLJU_c02440) and CLJU_c02360

15. butyrate kinase, EC 2.7.2.7
   ATP + Butyrate (n-C4:0) => ADP + Butanoyl phosphate  (cytosol) Closed in the default model.

16. cob(II)yrinic acid a,c-diamide reductase
   2 Cob(II)yrinate a,c diamide + NADH => 2 Cob(I)yrinate a,c diamide + H+ + NAD+  (cytosol)

17. glycerol-3-phosphate cytidylyltransferase, EC 2.7.7.39
   CTP + Glycerol 3-phosphate + H+ => CDPglycerol + Diphosphate  (cytosol)

18. glycerol techoic acid synthesis (D-ala, n=25)
   25 D-Alanine + 25 ATP + 25 CDPglycerol + UDP-N-acetyl-D-mannosamine => 25 AMP + 25 CMP + 26 H+ + 25 Diphosphate + glycerol teichoic acid (n=25), unlinked, D-ala (specific CL) + UDP  (cytosol)

19. L-glutamate 5-semialdehyde dehydratase, reversible
   L-Glutamate 5-semialdehyde <=> 1-Pyrroline-5-carboxylate + H2O + H+  (cytosol)

20. phosphate butyryltransferase, EC 2.3.1.19
   Butanoyl-CoA + Phosphate => Butanoyl phosphate + CoA  (cytosol) Closed in the default model.

21. threonine phosphotransferase
   O-Phospho-L-serine + L-Threonine => L-Serine + L-Threonine O-3-phosphate  (cytosol) Closed in the default model.

22. BMOGDS
   bmoco + 2 GTP + 2 H+ <=> bmocogdp + 2 Diphosphate  (cytosol)

23. Dihydoorotic acid dehydrogenase, EC 1.3.1.14
   (S)-Dihydroorotate + NAD+ => NADH + Orotate  (cytosol)

24. Glyceraldehyde-3-phosphate dehydrogenase (NADP)
   Glyceraldehyde 3-phosphate + NADP+ + Phosphate => 3-Phospho-D-glyceroyl phosphate + H+ + NADPH  (cytosol) Closed in the default model.

25. L threonine kinase, EC 2.7.1.177
   ATP + L-Threonine => ADP + H+ + L-Threonine O-3-phosphate  (cytosol)

26. Thiamine diphosphokinase, EC 2.7.6.2
   ATP + Thiamin => AMP + H+ + Thiamine diphosphate  (cytosol)

27. (R,R)-butanediol dehydrogenase (NADPH)
   (R,R)-2,3-Butanediol + NADP+ <=> (R)-Acetoin + H+ + NADPH  (cytosol)

Genes: CLJU_c02370, CLJU_c02380, CLJU_c02390, CLJU_c02400, CLJU_c02410, CLJU_c02420, CLJU_c02430, CLJU_c02440, CLJU_c02360, CLJU_c37500, CLJU_c37530, CLJU_c37550, CLJU_c37570, CLJU_c37580, CLJU_c37590, CLJU_c37660, CLJU_c37670, CLJU_c14700, CLJU_c14710, CLJU_c14720, CLJU_c07030, CLJU_c07040, CLJU_c07050, CLJU_c07060, CLJU_c07070, CLJU_c37220, CLJU_c17280, CLJU_c17270, CLJU_c20290, CLJU_c37560, CLJU_c11400, CLJU_c11410, CLJU_c11360, CLJU_c11370, CLJU_c11390, CLJU_c11380